Path2Models BMID000000141370: Biosynthesis of vancomycin group antibiotics
Organism: Roseiflexus castenholzii (strain DSM 13941 / HLO8)
1 reaction and 3 genes.
The model assigns no subsystems; reactions are grouped by the KEGG pathway of their KEGG reaction, so a group may be only a fragment of its pathway. Arrows are two-way because the pipeline did not curate directions.

1. dTDPglucose 4,6-hydro-lyase, EC 4.2.1.46
   H2O + dTDP-4-dehydro-6-deoxy-alpha-D-glucose <-> dTDP-alpha-D-glucose  (intracellular)
   Genes: Rcas_3431 or Rcas_4267 or MetaCyc_GH89_3474_MONOMER

Genes: Rcas_3431, Rcas_4267, MetaCyc_GH89_3474_MONOMER